Histidine metabolism in Clostridium botulinum BKT015925
Subsystem of KBase model GCF_000204565.1, a genome-scale metabolic model of Clostridium botulinum BKT015925. It holds 9 reactions and 2 genes.
The model file names no subsystems; reactions are grouped by the subsystem or pathway that their identifiers have in BiGG, VMH, KEGG or MetaCyc, so a group may be only a fragment of its pathway.

1. 1-(5-phospho-D-ribosyl)-ATP:diphosphate phospho-alpha-D-ribosyl-transferase (rxn00789_c0), EC 2.4.2.17
   ATP + PRPP → PPi + H+ + Phosphoribosyl-ATP  (cytosol)

2. Phosphoribosyl-ATP pyrophosphohydrolase (rxn02834_c0), EC 3.6.1.31
   H2O + Phosphoribosyl-ATP → PPi + 2 H+ + Phosphoribosyl-AMP  (cytosol)

3. 1-(5-phospho-D-ribosyl)-AMP 1,6-hydrolase (rxn02835_c0), EC 3.5.4.19
   H2O + Phosphoribosyl-AMP → phosphoribosylformiminoaicar-phosphate  (cytosol)

4. N-(5'-Phospho-D-ribosylformimino)-5-amino-1- (5''-phospho-D-ribosyl)-4-imidazolecarboxamide ketol-isomerase (rxn03175_c0), EC 5.3.1.16
   H+ + phosphoribosylformiminoaicar-phosphate → phosphoribulosylformimino-AICAR-phosphate  (cytosol)

5. Imidazole-glycerol-3-phosphate synthase (rxn03135_c0), EC 2.4.2.-, 4.1.3.-, 4.3.2.10
   L-Glutamine + phosphoribulosylformimino-AICAR-phosphate → L-Glutamate + 2 H+ + D-erythro-imidazol-glycerol-phosphate + AICAR  (cytosol)

6. 5-Amino-2-oxopentanoate:2-oxoglutarate aminotransferase (rxn02320_c0), EC 2.6.1.9
   L-Glutamate + imidazole acetol-phosphate → 2-Oxoglutarate + L-histidinol-phosphate  (cytosol)

7. L-Histidinol-phosphate phosphohydrolase (rxn02160_c0), EC 3.1.3.15
   H2O + L-histidinol-phosphate → Phosphate + L-Histidinol  (cytosol)
   Genes: CBC4_RS09345 and CBC4_RS08830

8. L-Histidinol:NAD+ oxidoreductase (rxn00859_c0), EC 1.1.1.23
   H2O + 2 NAD + L-Histidinol → 2 NADH + 3 H+ + L-Histidine  (cytosol)

9. D-erythro-1-(Imidazol-4-yl)glycerol 3-phosphate hydro-lyase (rxn02473_c0), EC 4.2.1.19
   D-erythro-imidazol-glycerol-phosphate → H2O + imidazole acetol-phosphate  (cytosol)